Glyoxylate and dicarboxylate metabolism in Klebsiella pneumoniae subsp pneumoniae KPNIH10
Subsystem of AGORA2 Klebsiella pneumoniae subsp pneumoniae KPNIH10, a genome-scale metabolic model of Klebsiella pneumoniae subsp pneumoniae KPNIH10, version 2.01. It holds 19 reactions and 48 genes.
Reactions are grouped by the subsystem they have in other AGORA2 strains.

reaction | equation | compartment | EC | gene rule | PMID
2H3OGL: 2-Hydroxy-3-oxoadipate glyoxylate-lyase (carboxylating) | 2-Hydroxy-3-oxoadipate + Carbon dioxide <=> 2-Oxoglutarate + glyoxylate + proton | cytoplasm | - | KPNIH10_RS18805 | -
GLXO1: Glyoxylate Oxidase | glyoxylate + Water + Nicotinamide adenine dinucleotide => 2 proton + Nicotinamide adenine dinucleotide - reduced + oxalate(2-) | cytoplasm | - | WP_004151810.1 or WP_004151779.1 or WP_004151035.1 or KPNIH10_RS20900 or KPNIH10_RS07070 or WP_004152003.1 or WP_004150814.1 or WP_004151568.1 or WP_002901243.1 or WP_002915818.1 or KPNIH10_RS22780 | -
GLXS: Glyoxylate synthase, reversible | Coenzyme A + proton + L-malate <=> Acetyl-CoA + glyoxylate + Water | cytoplasm | 2.3.3.9 | 1094170.3.3451_44.peg | -
GLYCLTDx: Glycolate dehydrogenase (NAD) | glyoxylate + proton + Nicotinamide adenine dinucleotide - reduced => glycolate + Nicotinamide adenine dinucleotide | cytoplasm | 1.1.1.26 | unknown gene and WP_002901726.1 | -
GLYCLTDy: Glycolate Dehydrogenase (NADP) | glyoxylate + proton + Nicotinamide adenine dinucleotide phosphate - reduced => glycolate + Nicotinamide adenine dinucleotide phosphate | cytoplasm | 1.1.1.79 | WP_002901726.1 and unknown gene | -
DMFAH: N,N-Dimethylformamide amidohydrolase | DMF|N,N-Dimethylmethanamide|N,N-Dimethylformamide + Water <=> Dimethylamine + Formate | cytoplasm | - | KPNIH10_RS09560 | -
FDH: Formate Dehydrogenase | Formate + Nicotinamide adenine dinucleotide => Carbon dioxide + Nicotinamide adenine dinucleotide - reduced | cytoplasm | 1.2.1.2 | KPNIH10_RS14485 or KPNIH10_RS14500 or KPNIH10_RS14495 or KPNIH10_RS14490 or KPNIH10_RS14280 or KPNIH10_RS00225 or KPNIH10_RS00220 or KPNIH10_RS00210 or KPNIH10_RS00215 or KPNIH10_RS00230 | -
FORAMD: formamidase | Formamide + Water => Formate + Ammonium | cytoplasm | 3.5.1.49 | - | -
GCALDD: Glycolaldehyde Dehydrogenase | glycolaldehyde + Water + Nicotinamide adenine dinucleotide => glycolate + 2 proton + Nicotinamide adenine dinucleotide - reduced | cytoplasm | 1.2.1.21 | KPNIH10_RS12455 | -
GCALDL: Glycoaldehyde:CO2 ligase | Carbon dioxide + glycolaldehyde => proton + 3-hydroxypyruvate | cytoplasm | 4.1.1.40 | KPNIH10_RS12685 or KPNIH10_RS13280 or WP_002916291.1 or WP_004143067.1 or KPNIH10_RS22535 or KPNIH10_RS00470 or WP_002882947.1 | -
HPYRI: hydroxypyruvate isomerase | 3-hydroxypyruvate <=> 2-Hydroxy-3-oxopropanoate | cytoplasm | 5.3.1.22 | KPNIH10_RS13010 | -
TRSAR: tartronate semialdehyde reductase irreversible | 2-Hydroxy-3-oxopropanoate + proton + Nicotinamide adenine dinucleotide - reduced => D-glycerate + Nicotinamide adenine dinucleotide | cytoplasm | - | KPNIH10_RS24020 or WP_002917952.1 or WP_002917952.1 or KPNIH10_RS24020 | -
GLYCK2: Glycerate Kinase | ATP + D-glycerate => D-Glycerate 2-phosphate + ADP + proton | cytoplasm | 2.7.1.165, 2.7.1.31 | WP_002907739.1 or KPNIH10_RS15055 or KPNIH10_RS19355 | -
TARCGLYL: (R,R)-tartrate carboxy-lyase (D-glycerate-forming) | proton + L-tartrate <=> Carbon dioxide + D-glycerate | cytoplasm | 4.1.1.73 | (KPNIH10_RS09790 or KPNIH10_RS11070) and (KPNIH10_RS09790 or KPNIH10_RS11070) | -
TRSARry: tartronate semialdehyde reductase, NADP | 2-Hydroxy-3-oxopropanoate + proton + Nicotinamide adenine dinucleotide phosphate - reduced <=> D-glycerate + Nicotinamide adenine dinucleotide phosphate | cytoplasm | 1.1.1.60 | WP_002917952.1 or KPNIH10_RS24020 or WP_002917952.1 or KPNIH10_RS24020 | -
LCARS: lacaldehyde reductase (S-propane-1,2-diol forming) | proton + (S)-lactaldehyde + Nicotinamide adenine dinucleotide - reduced <=> (S)-propane-1,2-diol + Nicotinamide adenine dinucleotide | cytoplasm | 1.1.1.77 | KPNIH10_RS21755 or WP_004151075.1 or WP_002882871.1 or KPNIH10_RS21755 or WP_002882871.1 or WP_004151075.1 | -
PGLYCP: Phosphoglycolate Phosphatase | 2-phosphonatoglycolate(3-) + Water => glycolate + hydrogenphosphate | cytoplasm | 3.1.3.18 | KPNIH10_RS25220 or WP_002920257.1 | -
TARTRDH: tartrate dehydrogenase | Nicotinamide adenine dinucleotide + L-tartrate <=> proton + Nicotinamide adenine dinucleotide - reduced + Oxaloglycolate | cytoplasm | 1.1.1.93 | ((KPNIH10_RS09790 or KPNIH10_RS11070) and (KPNIH10_RS11070 or KPNIH10_RS09790)) or KPNIH10_RS09790 or WP_002898577.1 or WP_002901724.1 or KPNIH10_RS11070 | -
TARTRDH2: meso-Tartaric acid:NAD+ oxidoreductase | Nicotinamide adenine dinucleotide + meso-Tartrate <=> proton + Nicotinamide adenine dinucleotide - reduced + Oxaloglycolate | cytoplasm | 1.1.1.93 | ((KPNIH10_RS09790 or KPNIH10_RS11070) and (KPNIH10_RS09790 or KPNIH10_RS11070)) or KPNIH10_RS11070 or WP_002898577.1 or WP_002901724.1 or KPNIH10_RS09790 | -

Genes: KPNIH10_RS18805, KPNIH10_RS09560, KPNIH10_RS14485, KPNIH10_RS14500, KPNIH10_RS14495, KPNIH10_RS14490, KPNIH10_RS14280, KPNIH10_RS00225, KPNIH10_RS00220, KPNIH10_RS00210, KPNIH10_RS00215, KPNIH10_RS00230, KPNIH10_RS12455, KPNIH10_RS12685, KPNIH10_RS13280, WP_002916291.1, WP_004143067.1, KPNIH10_RS22535, KPNIH10_RS00470, WP_002882947.1, WP_004151810.1, WP_004151779.1, WP_004151035.1, KPNIH10_RS20900, KPNIH10_RS07070, WP_004152003.1, WP_004150814.1, WP_004151568.1, WP_002901243.1, WP_002915818.1, KPNIH10_RS22780, 1094170.3.3451_44.peg, WP_002907739.1, KPNIH10_RS15055, KPNIH10_RS19355, WP_002901726.1, KPNIH10_RS13010, KPNIH10_RS21755, WP_004151075.1, WP_002882871.1, KPNIH10_RS25220, WP_002920257.1, KPNIH10_RS09790, KPNIH10_RS11070, WP_002898577.1, WP_002901724.1, KPNIH10_RS24020, WP_002917952.1